One subsystem of Published model iOG654, a genome-scale metabolic model of an organism that the file does not name: 34 reactions.
The model file names no subsystems; reactions are grouped by the subsystem or pathway that their identifiers have in BiGG, VMH, KEGG or MetaCyc, so a group may be only a fragment of its pathway.

1. 5.4.1.2
   Cobalt-precorrin 8 ⇌ Cobyrinate  (intracellular)

2. 6.3.1.-
   2 H2O + 2 ATP + 2 L-Glutamine + Cobyrinate ⇌ 2 ADP + 2 Orthophosphate + 2 L-Glutamate + 2 H+ + Cob(II)yrinate a,c diamide  (intracellular)

3. L-Glutamate:tRNA(Glu) ligase (AMP-forming)
   ATP + L-Glutamate + tRNA(Glu) → Pyrophosphate + AMP + H+ + L-Glutamyl-tRNA(Glu)  (intracellular)

4. 1.2.1.70
   NADPH + L-Glutamyl-tRNA(Glu) ⇌ NADP+ + tRNA(Glu) + (S)-4-Amino-5-oxopentanoate  (intracellular)

5. 5.4.3.8
   5-Aminolevulinate ⇌ (S)-4-Amino-5-oxopentanoate  (intracellular)

6. 6.3.5.10
   4 H2O + 4 ATP + 4 L-Glutamine + Adenosyl cobyrinate a,c diamide ⇌ 4 ADP + 4 Orthophosphate + 4 L-Glutamate + 4 H+ + Adenosyl cobyrinate hexaamide  (intracellular)

7. 6.3.1.10
   ATP + D-1-Aminopropan-2-ol O-phosphate + Adenosyl cobyrinate hexaamide ⇌ ADP + Orthophosphate + H+ + Adenosyl cobinamide phosphate  (intracellular)

8. 2.7.1.156
   GTP + Adenosyl cobinamide ⇌ GDP + H+ + Adenosyl cobinamide phosphate  (intracellular)

9. 2.7.1.156
   ATP + Adenosyl cobinamide ⇌ ADP + H+ + Adenosyl cobinamide phosphate  (intracellular)

10. 2.7.7.62
   GTP + Adenosyl cobinamide phosphate ⇌ Pyrophosphate + Adenosine-GDP-cobinamide  (intracellular)

11. 2.7.8.26
   alpha-Ribazole + Adenosine-GDP-cobinamide → H+ + GMP + Cobamide coenzyme  (intracellular)

12. 6.3.1.10
   1-Aminopropan-2-ol + Adenosyl cobyrinate hexaamide ⇌ H2O + Adenosyl cobinamide  (intracellular)

13. 1.16.8.1
   NADH + Cob(II)yrinate a,c diamide ⇌ NAD+ + H+ + Cob(I)yrinate a,c diamide  (intracellular)

14. 2.5.1.17
   H2O + ATP + Cob(I)yrinate a,c diamide ⇌ Orthophosphate + Pyrophosphate + H+ + Adenosyl cobyrinate a,c diamide  (intracellular)

15. 1.3.1.54
   NADPH + H+ + Cobalt-precorrin 6 ⇌ NADP+ + Cobalt-dihydro-precorrin 6  (intracellular)

16. 4.99.1.4
   2 H+ + Siroheme ⇌ Iron + Sirohydrochlorin  (intracellular)

17. 4.99.1.3
   Cobalt + Sirohydrochlorin ⇌ 2 H+ + Cobalt-precorrin 2  (intracellular)

18. 2.1.1.130
   S-Adenosyl-L-methionine + H+ + Cobalt-precorrin 2 ⇌ S-Adenosyl-L-homocysteine + Cobalt-precorrin 3  (intracellular)

19. 2.1.1.133
   S-Adenosyl-L-methionine + Cobalt-precorrin 4 ⇌ S-Adenosyl-L-homocysteine + Cobalt-precorrin 5  (intracellular)

20. 2.1.1.131
   S-Adenosyl-L-methionine + Cobalt-precorrin 3 ⇌ S-Adenosyl-L-homocysteine + Cobalt-precorrin 4  (intracellular)

21. 2.1.1.107
   2 S-Adenosyl-L-methionine + Uroporphyrinogen III ⇌ 2 S-Adenosyl-L-homocysteine + 2 H+ + Precorrin 2  (intracellular)

22. 1.3.1.76
   NAD+ + Precorrin 2 ⇌ NADH + H+ + Sirohydrochlorin  (intracellular)

23. -
   L-Threonine ⇌ L-Threonine O-3-phosphate  (intracellular)

24. 4.1.1.81
   2 H+ + L-Threonine O-3-phosphate ⇌ CO2 + D-1-Aminopropan-2-ol O-phosphate  (intracellular)

25. 4.2.1.24
   2 5-Aminolevulinate ⇌ 2 H2O + Porphobilinogen  (intracellular)

26. 2.5.1.61
   H2O + 4 Porphobilinogen ⇌ 4 NH3 + Hydroxymethylbilane  (intracellular)

27. 4.2.1.75
   Hydroxymethylbilane ⇌ H2O + Uroporphyrinogen III  (intracellular)

28. 4.1.1.37
   4 H+ + Uroporphyrinogen III ⇌ 4 CO2 + Coproporphyrinogen III  (intracellular)

29. 1.3.99.22
   2 S-Adenosyl-L-methionine + Coproporphyrinogen III ⇌ 2 CO2 + 2 L-Methionine + Protoporphyrinogen IX + 2 5'-Deoxyadenosine  (intracellular)

30. 1.3.3.3
   Oxygen + 2 H+ + Coproporphyrinogen III ⇌ 2 H2O + 2 CO2 + Protoporphyrinogen IX  (intracellular)

31. 1.3.3.4
   3 Oxygen + 2 Protoporphyrinogen IX ⇌ 6 H2O + 2 Protoporphyrin  (intracellular)

32. 6.6.1.1
   H2O + ATP + Magnesium + Protoporphyrin ⇌ ADP + Orthophosphate + 3 H+ + Magnesium protoporphyrin  (intracellular)

33. Nicotinate-nucleotide:dimethylbenzimidazole
   Nicotinate D-ribonucleotide + Dimethylbenzimidazole → H+ + Nicotinate + N1-(5-Phospho-alpha-D-ribosyl)-5,6-dimethylbenzimidazole  (intracellular)

34. 3.1.3.73
   H2O + N1-(5-Phospho-alpha-D-ribosyl)-5,6-dimethylbenzimidazole → Orthophosphate + alpha-Ribazole  (intracellular)

Subsystem: Porphyrin and chlorophyll metabolism